4-nitrophenol degradation I in an organism or community that the file does not name
Subsystem of Leptolyngbya_sp.O-77 (paromita98/RECONSTRUCTION-OF-GENOME-SCALE-METABOLIC-MODEL), a genome-scale metabolic model of an organism or community that the file does not name. It holds 4 reactions and 9 genes.

1. 4-Hydroxymuconic-semialdehyde:NAD+ oxidoreductase, EC 1.2.1.61
   H2O + NAD + 4-Hydroxymuconic semialdehyde => 2 H+ + NADH + Maleylacetate  (cytosol)
   Genes: NZ_AP017367_1_1610183_1608759 or NZ_AP017367_1_2937659_2939098 or NZ_AP017367_1_3377048_3378463 or NZ_AP017367_1_3406046_3404757 or NZ_AP017367_1_834814_833429

2. 3-oxoadipate:NAD+ oxidoreductase, EC 1.3.1.32
   H+ + NADH + Maleylacetate => NAD + 3-Oxoadipate  (cytosol)
   Genes: NZ_AP017367_1_1610147_1608759 or NZ_AP017367_1_3377045_3378466 or NZ_AP017367_1_3406301_3404772 or NZ_AP017367_1_834829_833447

3. 3-oxoadipate:NADP+ oxidoreductase, EC 1.3.1.32
   H+ + NADPH + Maleylacetate => NADP + 3-Oxoadipate  (cytosol)
   Genes: NZ_AP017367_1_1610147_1608759 or NZ_AP017367_1_3377045_3378466 or NZ_AP017367_1_3406301_3404772 or NZ_AP017367_1_834829_833447

4. maleylacetate reductase, EC 1.3.1.32
   H+ + NADH + 5-Methylmaleylacetate => NAD + 2-Methyl-3-oxoadipate  (cytosol)
   Genes: NZ_AP017367_1_1610147_1608759 or NZ_AP017367_1_3377045_3378466 or NZ_AP017367_1_3406301_3404772 or NZ_AP017367_1_834829_833447

Genes: NZ_AP017367_1_1610147_1608759, NZ_AP017367_1_3377045_3378466, NZ_AP017367_1_3406301_3404772, NZ_AP017367_1_834829_833447, NZ_AP017367_1_1610183_1608759, NZ_AP017367_1_2937659_2939098, NZ_AP017367_1_3377048_3378463, NZ_AP017367_1_3406046_3404757, NZ_AP017367_1_834814_833429